One subsystem of AGORA2 Salmonella enterica subsp enterica serovar Newport str Levine 15, a genome-scale metabolic model of Salmonella enterica subsp enterica serovar Newport str Levine 15, version 2.01: 14 reactions and 20 genes.

1. 4-amino-5-hydroxymethyl-2-methylpyrimidine synthetase
   5-amino-1-(5-phospho-D-ribosyl)imidazole + Water => 4-Amino-5-hydroxymethyl-2-methylpyrimidine + glycolaldehyde + 0.5 O2 + hydrogenphosphate  (cytosol)
   Genes: SEENLE15_RS23130

2. hydroxymethylpyrimidine kinase (ATP), EC 2.7.1.49
   4-Amino-5-hydroxymethyl-2-methylpyrimidine + ATP => 4-Amino-2-methyl-5-phosphomethylpyrimidine + ADP + proton  (cytosol)
   Genes: SEENLE15_RS08905

3. phosphomethylpyrimidine kinase, EC 2.7.4.7
   4-Amino-2-methyl-5-phosphomethylpyrimidine + ATP => 2-Methyl-4-amino-5-hydroxymethylpyrimidine diphosphate + ADP  (cytosol)
   Genes: 930779.3.1301_18.peg

4. thiamine-phosphate diphosphorylase, EC 2.5.1.3
   2-Methyl-4-amino-5-hydroxymethylpyrimidine diphosphate + 4-Methyl-5-(2-phosphoethyl)-thiazole + proton => Diphosphate + Thiamin monophosphate  (cytosol)
   Genes: SEENLE15_RS23135

5. thiamine-phosphate kinase, EC 2.7.4.16
   ATP + Thiamin monophosphate => ADP + Thiamine diphosphate  (cytosol)
   Genes: WP_000742083.1 or SEENLE15_RS18665

6. Thiamine-phosphate diphosphorylase
   2-Methyl-4-amino-5-hydroxymethylpyrimidine diphosphate + 4-Methyl-5-[2-(phosphonooxy)ethyl]-1,3-thiazole-2-carboxylate + 2 proton <=> Carbon dioxide + Diphosphate + Thiamin monophosphate  (cytosol)
   Genes: 930779.3.4674_5.peg

7. 4-amino-2-methyl-5-phosphomethylpyrimidine synthetase
   5-amino-1-(5-phospho-D-ribosyl)imidazole + Water + Nicotinamide adenine dinucleotide => 4-Amino-2-methyl-5-phosphomethylpyrimidine + 2 Formate + 3 proton + Nicotinamide adenine dinucleotide - reduced  (cytosol)

8. 4-amino-2-methyl-5-phosphomethylpyrimidine synthetase
   5-amino-1-(5-phospho-D-ribosyl)imidazole + S-Adenosyl-L-methionine => 4-Amino-2-methyl-5-phosphomethylpyrimidine + carbon monoxide + 5-Deoxyadenosine + Formate + 2 proton + L-methionine  (cytosol)
   Genes: 930779.3.4673_16.peg

9. tRNA uracil 4-sulfurtransferase
   Adenylyl-[ThiS protein] + S-sulfanylcysteine-[IscS protein] + Nicotinamide adenine dinucleotide phosphate - reduced <=> AMP + HS-[IscS protein] + Nicotinamide adenine dinucleotide phosphate + Thiocarboxy-[ThiS protein]  (cytosol)
   Genes: 930779.3.3087_21.peg

10. Thiazole synthase
   1-deoxy-D-xylulose 5-phosphate + Iminoglycine + Thiocarboxy-[ThiS protein] <=> 2-[(2R,5Z)-2-Carboxy-4-methylthiazol-5(2H)-ylidene]ethyl phosphate + 2 Water + proton + [ThiS protein]  (cytosol)
   Genes: 930779.3.4677.peg

11. thiazole phosphate synthesis
   ATP + L-cysteine + 1-deoxy-D-xylulose 5-phosphate + L-tyrosine => 4-Hydroxy-benzyl alcohol + 4-Methyl-5-(2-phosphoethyl)-thiazole + L-alanine + AMP + Carbon dioxide + Water + proton + Diphosphate  (cytosol)
   Genes: (SEENLE15_RS23145 or WP_001166847.1) and SEENLE15_RS23150 and unknown genes and SEENLE15_RS23140

12. thiamine kinase, EC 2.7.1.89
   ATP + Thiamin => ADP + proton + Thiamin monophosphate  (cytosol)
   Genes: SEENLE15_RS14685 or WP_001257342.1

13. thiaminase, EC 3.5.99.2
   Water + Thiamin => 4-Amino-5-hydroxymethyl-2-methylpyrimidine + 4-Methyl-5-(2-hydroxyethyl)-thiazole + proton  (cytosol)
   Genes: WP_001237059.1 or SEENLE15_RS17325

14. hydroxyethylthiazole kinase, EC 2.7.1.50
   4-Methyl-5-(2-hydroxyethyl)-thiazole + ATP => 4-Methyl-5-(2-phosphoethyl)-thiazole + ADP + proton  (cytosol)
   Genes: SEENLE15_RS08900 or WP_001182166.1

Subsystem: Thiamine metabolism